2702.348 (emmamglass/Gardnerella-Interactions): Phenylalanine, tyrosine and tryptophan biosynthesis
Organism: Gardnerella vaginalis
9 reactions and 11 genes.
The model file names no subsystems; reactions are grouped by the subsystem or pathway that their identifiers have in BiGG, VMH, KEGG or MetaCyc, so a group may be only a fragment of its pathway.
The model names genes by KEGG entries, such as bum:AXG89_05515. These are probably homologs, not this organism's own genes.

1. L-Arogenate hydro-lyase (decarboxylating), EC 4.2.1.51, 4.2.1.91
   Pretyrosine + H+ → CO2 + L-Phenylalanine + H2O  (cytosol)
   Genes: bum:AXG89_05515 or ypa:YPA_2800 or lne:FZC33_18180 or spt:SPA1000 or rac:RA876_13835 or anx:ACH33_05130 or nmk:CHR53_25810 or sbz:A464_2147

2. L-arogenate:2-oxoglutarate aminotransferase, EC 2.6.1.57, 2.6.1.78
   Oxaloacetate + Pretyrosine ⇌ L-Aspartate + Prephenate  (cytosol)
   Genes: mdv:C5Q96_00430

3. Prephenate Dehydratase, EC 4.2.1.51, 4.2.1.91
   Prephenate + H+ → Phenylpyruvate + H2O + CO2  (cytosol)
   Genes: bum:AXG89_05515 or ypa:YPA_2800 or lne:FZC33_18180 or spt:SPA1000 or rac:RA876_13835 or anx:ACH33_05130 or nmk:CHR53_25810 or sbz:A464_2147

4. Prephenate:NADP+ oxidoreductase(decarboxylating), EC 1.3.1.13
   NADP + Prephenate → NADPH + CO2 + p-hydroxyphenylpyruvate  (cytosol)

5. ANS, EC 4.1.3.27
   Chorismate + L-Glutamine → Pyruvate + L-Glutamate + H+ + Anthranilate  (cytosol)
   Genes: sen:SACE_5354

6. ANPRT, EC 2.4.2.18
   Anthranilate + PRPP → N-5-phosphoribosyl-anthranilate + PPi + H+  (cytosol)
   Genes: daa:AKL17_1428

7. N-(5-Phospho-beta-D-ribosyl)anthranilate ketol-isomerase, EC 5.3.1.24
   N-5-phosphoribosyl-anthranilate ⇌ 1-(2-carboxyphenylamino)-1-deoxyribulose 5-phosphate  (cytosol)

8. 1-(2-Carboxyphenylamino)-1-Deoxy-D-Ribulose-5-Phosphate Carboxy-Lyase(Cyclizing), EC 4.1.1.48
   1-(2-carboxyphenylamino)-1-deoxyribulose 5-phosphate + H+ → Indoleglycerol phosphate + H2O + CO2  (cytosol)

9. Chorismate Pyruvate-Lyase (Amino-Accepting; Anthranilate-Forming), EC 4.1.3.27
   NH3 + Chorismate → H2O + Pyruvate + H+ + Anthranilate  (cytosol)
   Genes: sen:SACE_5354